One subsystem of Lactobacillus acidophilus CFH (Tjmoutinho/Lactobacillus), a genome-scale metabolic model of Lactobacillus acidophilus CFH: 3 reactions and 3 genes.
The model file names no subsystems; reactions are grouped by the subsystem or pathway that their identifiers have in BiGG, VMH, KEGG or MetaCyc, so a group may be only a fragment of its pathway.

1. L-tyrosine carboxy-lyase (tyramine-forming), EC 4.1.1.25, 4.1.1.28
   H+ + L-Tyrosine => CO2 + Tyramine  (cytosol)
   Genes: 1421011_._3_._peg_._1069

2. 3,4-Dihydroxy-L-phenylalanine carboxy-lyase, EC 4.1.1.25, 4.1.1.28
   H+ + L-Dopa <=> CO2 + Dopamine  (cytosol)
   Genes: 1421011_._3_._peg_._1069

3. 3,4-Dihydroxyphenylethyleneglycol:NAD+ oxidoreductase, EC 1.1.1.1
   NAD + 3,4-Dihydroxyphenylethyleneglycol <=> NADH + H+ + 3,4-Dihydroxymandelaldehyde  (cytosol)
   Genes: 1421011_._3_._peg_._655 or 1421011_._3_._peg_._719

Subsystem: Tyrosine metabolism